Cardiolipin Biosynthesis CL(a-13:0/18:2(9Z,11Z)/i-22:0/a-13:0) (SMP0043609, PW044513)

Organism: Homo sapiens
Category: Disease

Description:
Cardiolipin (CL) is an important component of the inner mitochondrial membrane where it constitutes about 20% of the total lipid composition. It is essential for the optimal function of numerous enzymes that are involved in mitochondrial energy metabolism. (Wikipedia) Cardiolipin biosynthesis occurs mainly in the mitochondria, but there also exists an alternative synthesis route for CDP-diacylglycerol that takes place in the endoplasmic reticulum. This second route may supplement this pathway. All membrane-localized enzymes are coloured dark green in the image. First, dihydroxyacetone phosphate (or glycerone phosphate) from glycolysis is used by the cytosolic enzyme glycerol-3-phosphate dehydrogenase [NAD(+)] to synthesize sn-glycerol 3-phosphate. Second, the mitochondrial outer membrane enzyme glycerol-3-phosphate acyltransferase esterifies an acyl-group to the sn-1 position of sn-glycerol 3-phosphate to form 1-acyl-sn-glycerol 3-phosphate (lysophosphatidic acid or LPA). Third, the enzyme 1-acyl-sn-glycerol-3-phosphate acyltransferase converts LPA into phosphatidic acid (PA or 1,2-diacyl-sn-glycerol 3-phosphate) by esterifying an acyl-group to the sn-2 position of the glycerol backbone. PA is then transferred to the inner mitochondrial membrane to continue cardiolipin synthesis. Fourth, magnesium-dependent phosphatidate cytidylyltransferase catalyzes the conversion of PA into CDP-diacylglycerol. Fifth, CDP-diacylglycerol--glycerol-3-phosphate 3-phosphatidyltransferase synthesizes phosphatidylglycerophosphate (PGP). Sixth, phosphatidylglycerophosphatase and protein-tyrosine phosphatase dephosphorylates PGP to form phosphatidylglycerol (PG). Last, cardiolipin synthase catalyzes the synthesis of cardiolipin by transferring a phosphatidyl group from a second CDP-diacylglycerol to PG. It requires a divalent metal cation cofactor. Newly synthesized cardiolipins undergo remodeling, a process carried out by the enzyme tafazzin. A mutated tafazzin gene disrupts this post-synthetic remodeling and causes Barth syndrome (BTHS), an X-linked human disease (PMID: 16973164). BTHS patients seem to lack acyl specificity and consequently, many potential cardiolipin species can exist (PMID: 16226238).

Proteins:
Phosphatidate cytidylyltransferase 2 (CDS2, O95674); Cardiolipin synthase (CRLS1, Q9UJA2); CDP-diacylglycerol--glycerol-3-phosphate 3-phosphatidyltransferase, mitochondrial (PGS1, Q32NB8); Glycerol-3-phosphate acyltransferase 1, mitochondrial (GPAM, Q9HCL2); Glycerol-3-phosphate dehydrogenase [NAD(+)], cytoplasmic (GPD1, P21695); Phosphatidylglycerophosphatase and protein-tyrosine phosphatase 1 (PTPMT1, Q8WUK0); 1-acyl-sn-glycerol-3-phosphate acyltransferase epsilon (AGPAT5, Q9NUQ2)

Metabolites:
(9Z,11Z)-Octadecadienoyl-CoA; Anteisotridecanoyl-CoA; CDP-DG(a-13:0/18:2(9Z,11Z)); CDP-DG(i-22:0/a-13:0); CL(a-13:0/18:2(9Z,11Z)/i-22:0/a-13:0); Coenzyme A; Cytidine monophosphate; Cytidine triphosphate; Dihydroxyacetone phosphate; Glycerol 3-phosphate; Hydrogen Ion; LPA(a-13:0/0:0); NAD; NADH; PA(a-13:0/18:2(9Z,11Z)); PG(a-13:0/18:2(9Z,11Z)); PGP(a-13:0/18:2(9Z,11Z)); Phosphate; Pyrophosphate; Water

Reactions and transport:
1. NADH + Dihydroxyacetone phosphate + Hydrogen Ion => NAD + Glycerol 3-phosphate; catalysed by Glycerol-3-phosphate dehydrogenase [NAD(+)], cytoplasmic (GPD1)
2. Anteisotridecanoyl-CoA + Glycerol 3-phosphate => Coenzyme A + LPA(a-13:0/0:0); catalysed by Glycerol-3-phosphate acyltransferase 1, mitochondrial (GPAM)
3. LPA(a-13:0/0:0) + (9Z,11Z)-Octadecadienoyl-CoA => Coenzyme A + PA(a-13:0/18:2(9Z,11Z)); catalysed by 1-acyl-sn-glycerol-3-phosphate acyltransferase epsilon (AGPAT5)
4. Cytidine triphosphate + PA(a-13:0/18:2(9Z,11Z)) => CDP-DG(a-13:0/18:2(9Z,11Z)) + Pyrophosphate; catalysed by Phosphatidate cytidylyltransferase 2 (CDS2); EC 2.7.7.41
5. CDP-DG(a-13:0/18:2(9Z,11Z)) + Glycerol 3-phosphate => Cytidine monophosphate + PGP(a-13:0/18:2(9Z,11Z)); catalysed by CDP-diacylglycerol--glycerol-3-phosphate 3-phosphatidyltransferase, mitochondrial (PGS1); EC 2.7.8.5
6. Water + PGP(a-13:0/18:2(9Z,11Z)) => PG(a-13:0/18:2(9Z,11Z)) + Phosphate; catalysed by Phosphatidylglycerophosphatase and protein-tyrosine phosphatase 1 (PTPMT1)
7. PG(a-13:0/18:2(9Z,11Z)) + CDP-DG(i-22:0/a-13:0) => Cytidine monophosphate + CL(a-13:0/18:2(9Z,11Z)/i-22:0/a-13:0); catalysed by Cardiolipin synthase (CRLS1)

Linked pathways:
Glycolysis via Dihydroxyacetone phosphate

References:
PMID 16678169, PMID 21173190, PMID 22409430, PMID 18238778, PMID 16460752, PMID 24549054, PMID 7772607, PMID 14702039, PMID 17974005